Cardiolipin Biosynthesis CL(18:1(9Z)/22:5(4Z,7Z,10Z,13Z,16Z)/18:2(9Z,12Z)/18:2(9Z,12Z)) (SMP0029167, PW030044)

Organism: Homo sapiens
Category: Metabolic

Summary:
Cardiolipin (CL) is an important component of the inner mitochondrial membrane where it constitutes about 20% of the total lipid composition. It is essential for the optimal function of numerous enzymes that are involved in mitochondrial energy metabolism. (Wikipedia) Cardiolipin biosynthesis occurs mainly in the mitochondria, but there also exists an alternative synthesis route for CDP-diacylglycerol that takes place in the endoplasmic reticulum. This second route may supplement this pathway. All membrane-localized enzymes are coloured dark green in the image. First, dihydroxyacetone phosphate (or glycerone phosphate) from glycolysis is used by the cytosolic enzyme glycerol-3-phosphate dehydrogenase [NAD(+)] to synthesize sn-glycerol 3-phosphate. Second, the mitochondrial outer membrane enzyme glycerol-3-phosphate acyltransferase esterifies an acyl-group to the sn-1 position of sn-glycerol 3-phosphate to form 1-acyl-sn-glycerol 3-phosphate (lysophosphatidic acid or LPA). Third, the enzyme 1-acyl-sn-glycerol-3-phosphate acyltransferase converts LPA into phosphatidic acid (PA or 1,2-diacyl-sn-glycerol 3-phosphate) by esterifying an acyl-group to the sn-2 position of the glycerol backbone. PA is then transferred to the inner mitochondrial membrane to continue cardiolipin synthesis. Fourth, magnesium-dependent phosphatidate cytidylyltransferase catalyzes the conversion of PA into CDP-diacylglycerol. Fifth, CDP-diacylglycerol--glycerol-3-phosphate 3-phosphatidyltransferase synthesizes phosphatidylglycerophosphate (PGP). Sixth, phosphatidylglycerophosphatase and protein-tyrosine phosphatase dephosphorylates PGP to form phosphatidylglycerol (PG). Last, cardiolipin synthase catalyzes the synthesis of cardiolipin by transferring a phosphatidyl group from a second CDP-diacylglycerol to PG. It requires a divalent metal cation cofactor.

Proteins:
Phosphatidate cytidylyltransferase 2 (CDS2, O95674); Cardiolipin synthase (CRLS1, Q9UJA2); CDP-diacylglycerol--glycerol-3-phosphate 3-phosphatidyltransferase, mitochondrial (PGS1, Q32NB8); Glycerol-3-phosphate acyltransferase 1, mitochondrial (GPAM, Q9HCL2); Glycerol-3-phosphate dehydrogenase [NAD(+)], cytoplasmic (GPD1, P21695); Phosphatidylglycerophosphatase and protein-tyrosine phosphatase 1 (PTPMT1, Q8WUK0); 1-acyl-sn-glycerol-3-phosphate acyltransferase epsilon (AGPAT5, Q9NUQ2)

Metabolites:
CDP-DG(18:1(9Z)/22:5(4Z,7Z,10Z,13Z,16Z)); CDP-DG(18:2(9Z,12Z)/18:2(9Z,12Z)); CL(18:1(9Z)/22:5(4Z,7Z,10Z,13Z,16Z)/18:2(9Z,12Z)/18:2(9Z,12Z)); Coenzyme A; Cytidine monophosphate; Cytidine triphosphate; Dihydroxyacetone phosphate; Glycerol 3-phosphate; Hydrogen Ion; LPA(18:1(9Z)/0:0); NAD; NADH; Oleoyl-CoA; Osbondoyl-CoA; PA(18:1(9Z)/22:5(4Z,7Z,10Z,13Z,16Z)); PG(18:1(9Z)/22:5(4Z,7Z,10Z,13Z,16Z)); PGP(18:1(9Z)/22:5(4Z,7Z,10Z,13Z,16Z)); Phosphate; Pyrophosphate; Water

Steps:
1. NADH + Dihydroxyacetone phosphate + Hydrogen Ion => NAD + Glycerol 3-phosphate; catalysed by Glycerol-3-phosphate dehydrogenase [NAD(+)], cytoplasmic (GPD1)
2. Oleoyl-CoA + Glycerol 3-phosphate => Coenzyme A + LPA(18:1(9Z)/0:0); catalysed by Glycerol-3-phosphate acyltransferase 1, mitochondrial (GPAM)
3. Osbondoyl-CoA + LPA(18:1(9Z)/0:0) => Coenzyme A + PA(18:1(9Z)/22:5(4Z,7Z,10Z,13Z,16Z)); catalysed by 1-acyl-sn-glycerol-3-phosphate acyltransferase epsilon (AGPAT5)
4. Cytidine triphosphate + PA(18:1(9Z)/22:5(4Z,7Z,10Z,13Z,16Z)) => CDP-DG(18:1(9Z)/22:5(4Z,7Z,10Z,13Z,16Z)) + Pyrophosphate; catalysed by Phosphatidate cytidylyltransferase 2 (CDS2); EC 2.7.7.41
5. CDP-DG(18:1(9Z)/22:5(4Z,7Z,10Z,13Z,16Z)) + Glycerol 3-phosphate => Cytidine monophosphate + PGP(18:1(9Z)/22:5(4Z,7Z,10Z,13Z,16Z)); catalysed by CDP-diacylglycerol--glycerol-3-phosphate 3-phosphatidyltransferase, mitochondrial (PGS1); EC 2.7.8.5
6. Water + PGP(18:1(9Z)/22:5(4Z,7Z,10Z,13Z,16Z)) => PG(18:1(9Z)/22:5(4Z,7Z,10Z,13Z,16Z)) + Phosphate; catalysed by Phosphatidylglycerophosphatase and protein-tyrosine phosphatase 1 (PTPMT1)
7. CDP-DG(18:2(9Z,12Z)/18:2(9Z,12Z)) + PG(18:1(9Z)/22:5(4Z,7Z,10Z,13Z,16Z)) => Cytidine monophosphate + CL(18:1(9Z)/22:5(4Z,7Z,10Z,13Z,16Z)/18:2(9Z,12Z)/18:2(9Z,12Z)); catalysed by Cardiolipin synthase (CRLS1)

Linked pathways:
Glycolysis via Dihydroxyacetone phosphate

References:
PMID 16678169, PMID 21173190, PMID 22409430, PMID 18238778, PMID 16460752, PMID 24549054, PMID 7772607, PMID 14702039, PMID 17974005